One subsystem of Path2Models BMID000000140541, a genome-scale metabolic model of Baumannia cicadellinicola subsp. Homalodisca coagulata: 1 reaction and 2 genes.
The model assigns no subsystems; reactions are grouped by the KEGG pathway of their KEGG reaction, so a group may be only a fragment of its pathway. Arrows are two-way because the pipeline did not curate directions.

1. 5,10-Methylenetetrahydrofolate:glycine hydroxymethyltransferase, EC 2.1.2.1
   (6R)-5,10-methylenetetrahydrofolate + H2O + glycine <=> L-serine + (6S)-5,6,7,8-tetrahydrofolate  (intracellular)
   Genes: BCI_0004 or MetaCyc_GI6Q_4_MONOMER

Subsystem: Cyanoamino acid metabolism